SRR9220536.asm1 (Gibbons-Lab/2021_microbiome_course_data): Fatty Acid Degradation
Organism: an organism or community that the file does not name
7 reactions and 10 genes.
The model file names no subsystems; reactions are grouped by the subsystem or pathway that their identifiers have in BiGG, VMH, KEGG or MetaCyc, so a group may be only a fragment of its pathway.

- Crotonoyl-CoA + H+ + Nicotinamide adenine dinucleotide - reduced -> Butanoyl-CoA + Nicotinamide adenine dinucleotide in the cytosol. Acyl-CoA dehydrogenase (butanoyl-CoA) (EC 1.3.1.44, 1.3.1.9, 1.3.99.2), encoded by k141_105_206.
- H+ + Trans-Hex-2-enoyl-CoA + Nicotinamide adenine dinucleotide - reduced <-> Hexanoyl-CoA (n-C6:0CoA) + Nicotinamide adenine dinucleotide in the cytosol. Acyl-CoA dehydrogenase (hexanoyl-CoA) (EC 1.3.1.44), encoded by k141_105_206 or k141_76_131.
- Nicotinamide adenine dinucleotide + Octanoyl-CoA (n-C8:0CoA) <-> H+ + Nicotinamide adenine dinucleotide - reduced + Trans-Oct-2-enoyl-CoA in the cytosol. Acyl-CoA dehydrogenase (octanoyl-CoA) (EC 1.3.99.3), encoded by k141_105_206 or k141_76_131.
- ATP + Coenzyme A + Tetradecanoate (n-C14:0) -> AMP + Diphosphate + Tetradecanoyl-CoA (n-C14:0CoA) in the cytosol. Fatty acid  CoA ligase  tetradecanoate, encoded by k141_169_116 or k141_176_25 or k141_65_193 or k141_65_367 or k141_65_91.
- Nicotinamide adenine dinucleotide + Tetradecanoyl-CoA (n-C14:0CoA) <-> H+ + Nicotinamide adenine dinucleotide - reduced + Trans-Tetradec-2-enoyl-CoA in the cytosol. Acyl-CoA dehydrogenase (tetradecanoyl-CoA) (EC 1.3.99.3), encoded by k141_105_206 or k141_76_131.
- (S)-3-Hydroxybutanoyl-CoA <-> (R)-3-Hydroxybutyryl-CoA in the cytosol. 3 hydroxyacyl CoA dehydratase  3 hydroxybutanoyl CoA, encoded by k141_169_135 or k141_177_5.
- (R)-3-Hydroxybutyryl-CoA + H2O -> (R)-3-Hydroxybutanoate + Coenzyme A + H+ in the cytosol. R hydroxy acyl CoA thioesterase  C40, encoded by k141_192_41.

Genes: k141_105_206, k141_76_131, k141_169_116, k141_176_25, k141_65_193, k141_65_367, k141_65_91, k141_169_135, k141_177_5, k141_192_41